Benzoate degradation in Hydrogenobacter thermophilus (strain DSM 6534 / IAM 12695 / TK-6)
Subsystem of Path2Models BMID000000142515, a genome-scale metabolic model of Hydrogenobacter thermophilus (strain DSM 6534 / IAM 12695 / TK-6). It holds 2 reactions.
The model assigns no subsystems; reactions are grouped by the KEGG pathway of their KEGG reaction, so a group may be only a fragment of its pathway. Arrows are two-way because the pipeline did not curate directions.

- H(+) + NADH(2-) + acetyl-CoA(4-) <-> CoA + acetaldehyde + NAD(+) in the intracellular. acetaldehyde:NAD+ oxidoreductase (CoA-acetylating) (EC 1.2.1.10), no gene assigned. KEGG R00228.
- H(+) + maleylacetate + NADPH <-> NADP(+) + 3-oxoadipate in the intracellular. 3-oxoadipate:NADP+ oxidoreductase (EC 1.3.1.32), no gene assigned. KEGG R02989.